ROS detoxification in Escherichia coli KTE150
Subsystem of AGORA2 Escherichia coli KTE150, a genome-scale metabolic model of Escherichia coli KTE150, version 2.01. It holds 3 reactions and 8 genes.

1. Superoxide Dismutase, EC 1.15.1.1
   2 H+ + 2 superoxide -> Hydrogen peroxide + O2  (cytosol)
   Genes: WK9_RS02925 or (WK9_RS14425 or WP_000007283.1) or WK9_RS14470 or WP_001298528.1

2. hydrogen peroxide reductase (thioredoxin), EC 1.11.1.7
   Hydrogen peroxide + Reduced thioredoxin -> 2 H2O + Oxidized thioredoxin  (cytosol)
   Genes: WK9_RS03640

3. Hydrogen-Peroxide:Hydrogen-Peroxide Oxidoreductase Ec:1.11.1.6
   2 Hydrogen peroxide -> 2 H2O + O2  (cytosol)
   Genes: (WK9_RS02750 or WK9_RS14060) or (WK9_RS14060 or WK9_RS02750)